Metabolic pathways - Azoarcus sp. CIB (part 9 of 9)
KEGG pathway azi01100
Organism: Azoarcus sp. CIB (Prokaryotes > Bacteria > Betaproteobacteria > Azoarcus)
Genes are placed on KEGG's reference pathway by orthology. The organism may not use every step.

[Further reactions]
- CDP-diacylglycerol + Phosphatidylglycerol <=> Cardiolipin. Phosphatidylglycerol + CDP-diacylglycerol <=> Cardiolipin + CMP (R02030, EC 2.7.8.41). Catalysed by cardiolipin synthase (CMP-forming): AzCIB_2780, AzCIB_3484.
- Cardiolipin <=> Phosphatidylglycerol. 2 Phosphatidylglycerol <=> Cardiolipin + Glycerol (R07390, EC 2.7.8.-). Catalysed by cardiolipin synthase A/B: AzCIB_0583, AzCIB_2288.
- D-Glucose 6-phosphate <=> D-Glucose. ATP + D-Glucose <=> ADP + D-Glucose 6-phosphate (R00299, EC 2.7.1.2). Catalysed by glucokinase: AzCIB_1304.
- D-Glucose 6-phosphate <=> D-Fructose 6-phosphate (R00771, EC 5.3.1.9). Catalysed by glucose-6-phosphate isomerase: AzCIB_1267.
- D-Ornithine <=> 5-Amino-2-oxopentanoic acid. D-Ornithine + 2-Oxo acid <=> 5-Amino-2-oxopentanoic acid + D-Amino acid (R02459, EC 2.6.1.21). Catalysed by D-alanine transaminase: AzCIB_0110.
- Glutathione <=> Cys-Gly. Glutathione + H2O <=> Cys-Gly + L-Glutamate (R00494, EC 3.4.19.13). Catalysed by gamma-glutamyltranspeptidase / glutathione hydrolase: AzCIB_3131.
- Cys-Gly <=> Glycine + L-Cysteine. Cys-Gly + H2O <=> L-Cysteine + Glycine (R00899, EC 3.4.11.1, 3.4.11.2, 3.4.13.-). Catalysed by leucyl aminopeptidase: AzCIB_1115; aminopeptidase N: AzCIB_2301, AzCIB_3520; dipeptidase D: AzCIB_2018.
- Glutathione <=> (5-L-Glutamyl)-L-amino acid. Glutathione + L-Amino acid <=> Cys-Gly + (5-L-Glutamyl)-L-amino acid (R01262, EC 2.3.2.2). Catalysed by gamma-glutamyltranspeptidase / glutathione hydrolase: AzCIB_3131.
- Glutathione <=> R-S-Glutathione. RX + Glutathione <=> Halide + R-S-Glutathione (R03522, EC 2.5.1.18). Catalysed by glutathione S-transferase: AzCIB_0390, AzCIB_1041, AzCIB_3171, AzCIB_4269; prostaglandin-H2 D-isomerase / glutathione transferase: AzCIB_2108.
- R-S-Glutathione <=> R-S-Cysteinylglycine. R-S-Glutathione + H2O <=> R-S-Cysteinylglycine + L-Glutamate (R03916, EC 2.3.2.2). Catalysed by gamma-glutamyltranspeptidase / glutathione hydrolase: AzCIB_3131.
- R-S-Cysteinylglycine <=> S-Substituted L-cysteine. R-S-Cysteinylglycine + H2O <=> S-Substituted L-cysteine + Glycine (R04951, EC 3.4.11.1, 3.4.11.2, 3.4.13.-). Catalysed by leucyl aminopeptidase: AzCIB_1115; aminopeptidase N: AzCIB_2301, AzCIB_3520; dipeptidase D: AzCIB_2018.
- Glutathione <=> 5-Oxoproline + Cys-Gly. Glutathione <=> Cys-Gly + 5-Oxoproline (R11861, EC 4.3.2.7). Catalysed by glutathione-specific gamma-glutamylcyclotransferase: AzCIB_3456.
- Glutathione disulfide <=> Glutathione. Hydrogen peroxide + 2 Glutathione <=> Glutathione disulfide + 2 H2O (R00274, EC 1.11.1.9). Catalysed by glutathione peroxidase: AzCIB_0842, AzCIB_1040.
- Tetrathionate <=> Thiosulfate. Tetrathionate + 2 e- <=> 2 Thiosulfate (R10150). Catalysed by tetrathionate reductase subunit A: AzCIB_0119; tetrathionate reductase subunit B: AzCIB_0117; tetrathionate reductase subunit C: AzCIB_0118.
- L-Fuculose 1-phosphate <=> Glycerone phosphate. L-Fuculose 1-phosphate <=> Glycerone phosphate + (S)-Lactaldehyde (R02262, EC 4.1.2.17). Catalysed by L-fuculose-phosphate aldolase: AzCIB_3980.
- Nitroalkane <=> Nitrite. Ethylnitronate + Oxygen + Reduced FMN <=> Acetaldehyde + Nitrite + FMN + H2O (R00025, EC 1.13.12.16). Catalysed by nitronate monooxygenase: AzCIB_4227.
- Peptide <=> L-Proline. Peptide + H2O <=> L-Proline + Peptide (R00135, EC 3.4.11.5). Catalysed by proline iminopeptidase: AzCIB_1268.
- 4-Hydroxy-2-oxoglutarate <=> Glyoxylate. 4-Hydroxy-2-oxoglutarate <=> Pyruvate + Glyoxylate (R00470, EC 4.1.3.42). Catalysed by 2-dehydro-3-deoxyphosphogluconate aldolase / (4S)-4-hydroxy-2-oxoglutarate aldolase: AzCIB_1262.
- L-Asparagine <=> L-Aspartate. L-Asparagine + H2O <=> L-Aspartate + Ammonia (R00485, EC 3.5.1.1, 3.5.1.38). Catalysed by L-asparaginase: AzCIB_4218; glutamin-(asparagin-)ase: AzCIB_3394.
- L-Asparagine <=> L-Aspartate. ATP + L-Aspartate + L-Glutamine + H2O <=> AMP + Diphosphate + L-Asparagine + L-Glutamate (R00578, EC 6.3.5.4). Catalysed by asparagine synthase (glutamine-hydrolysing): AzCIB_0286, AzCIB_3679, AzCIB_3686.
- ITP <=> IMP. ITP + H2O <=> IMP + Diphosphate (R00720, EC 3.6.1.66). Catalysed by XTP/dITP diphosphohydrolase: AzCIB_4390.
- ITP <=> IDP. ATP + IDP <=> ADP + ITP (R00722, EC 2.7.4.6). Catalysed by nucleoside-diphosphate kinase: AzCIB_0716.
- Ethanol <=> Acetaldehyde. Ethanol + NAD+ <=> Acetaldehyde + NADH + H+ (R00754, EC 1.1.1.1). Catalysed by S-(hydroxymethyl)glutathione dehydrogenase / alcohol dehydrogenase: AzCIB_1010.
- Dolichyl phosphate D-mannose <=> GDP-mannose + Dolichyl phosphate. GDP-mannose + Dolichyl phosphate <=> GDP + Dolichyl phosphate D-mannose (R01009, EC 2.4.1.83). Catalysed by dolichol-phosphate mannosyltransferase: AzCIB_0299.
- ADP-ribose <=> D-Ribose 5-phosphate. ADP-ribose + H2O <=> AMP + D-Ribose 5-phosphate (R01054, EC 3.6.1.13, 3.6.1.-). Catalysed by ADP-ribose diphosphatase: AzCIB_2982.
- Butanal <=> Butanoyl-CoA. Butanal + CoA + NAD+ <=> Butanoyl-CoA + NADH + H+ (R01172, EC 1.2.1.10, 1.2.1.87). Catalysed by acetaldehyde/propanal dehydrogenase: AzCIB_1508, AzCIB_4410.
- O-Acetyl-L-homoserine <=> L-Homocysteine. O-Acetyl-L-homoserine + Hydrogen sulfide <=> L-Homocysteine + Acetate (R01287, EC 2.5.1.49). Catalysed by O-acetylhomoserine (thiol)-lyase: AzCIB_2173, AzCIB_2973.
- Acyl-[acyl-carrier protein] <=> trans-2,3-Dehydroacyl-[acyl-carrier protein]. Acyl-[acyl-carrier protein] + NADP+ <=> trans-2,3-Dehydroacyl-[acyl-carrier protein] + NADPH + H+ (R01404, EC 1.3.1.10). Catalysed by enoyl-[acyl-carrier protein] reductase I: AzCIB_1559, AzCIB_1831.
- Cob(I)alamin <=> Cobamide coenzyme. ATP + Cob(I)alamin <=> Triphosphate + Cobamide coenzyme (R01492, EC 2.5.1.17). Catalysed by cob(I)alamin adenosyltransferase: AzCIB_0899; cob(I)alamin adenosyltransferase: AzCIB_0522.
- Deoxycytidine <=> dCMP. dCMP + H2O <=> Deoxycytidine + Orthophosphate (R01664, EC 3.1.3.5, 3.1.3.89). Catalysed by 5'/3'-nucleotidase: AzCIB_3587; 5'-nucleotidase: AzCIB_2614.
- (R)-S-Lactoylglutathione <=> (R)-Lactate. (R)-S-Lactoylglutathione + H2O <=> Glutathione + (R)-Lactate (R01736, EC 3.1.2.6). Catalysed by hydroxyacylglutathione hydrolase: AzCIB_2156, AzCIB_4585.
- O-Acetyl-L-homoserine <=> L-Homoserine. Acetyl-CoA + L-Homoserine <=> CoA + O-Acetyl-L-homoserine (R01776, EC 2.3.1.31). Catalysed by homoserine O-acetyltransferase/O-succinyltransferase: AzCIB_4652.
- O-Acetyl-L-homoserine <=> L-Homocysteine. O-Acetyl-L-homoserine + Thiosulfate + Thioredoxin + H+ <=> L-Homocysteine + Sulfite + Thioredoxin disulfide + Acetate (R02026). Catalysed by O-acetylhomoserine (thiol)-lyase: AzCIB_2173, AzCIB_2973.
- Imidazole-4-acetaldehyde <=> Imidazole-4-acetate. Imidazole-4-acetaldehyde + NAD+ + H2O <=> Imidazole-4-acetate + NADH + H+ (R04065, EC 1.2.1.3). Catalysed by aldehyde dehydrogenase (NAD+): AzCIB_3387.
- Prostaglandin D2 <=> Prostaglandin H2. Prostaglandin H2 <=> Prostaglandin D2 (R02266, EC 5.3.99.2). Catalysed by prostaglandin-H2 D-isomerase / glutathione transferase: AzCIB_2108.
- Nicotinamide-beta-riboside <=> Nicotinamide D-ribonucleotide. Nicotinamide D-ribonucleotide + H2O <=> Nicotinamide-beta-riboside + Orthophosphate (R02323, EC 3.1.3.5). Catalysed by 5'/3'-nucleotidase: AzCIB_3587.
- Nicotinamide D-ribonucleotide <=> NAD+. NAD+ + H2O <=> AMP + Nicotinamide D-ribonucleotide (R00103, EC 3.6.1.22). Catalysed by NAD+ diphosphatase: AzCIB_2699.
- Nicotinamide D-ribonucleotide <=> NAD+. ATP + Nicotinamide D-ribonucleotide <=> Diphosphate + NAD+ (R00137, EC 2.7.7.18). Catalysed by nicotinate-nucleotide adenylyltransferase: AzCIB_0484.
- Nicotinamide D-ribonucleotide <=> Nicotinate D-ribonucleotide. Nicotinamide D-ribonucleotide + H2O <=> Nicotinate D-ribonucleotide + Ammonia (R02322, EC 3.5.1.42). Catalysed by nicotinamide-nucleotide amidase: AzCIB_4257.
- 2,4-Diketo-3-deoxy-L-fuconate <=> (S)-Lactate. 2,4-Diketo-3-deoxy-L-fuconate + H2O <=> (S)-Lactate + Pyruvate (R10691, EC 3.7.1.26). Catalysed by 2,4-didehydro-3-deoxy-L-rhamnonate hydrolase: AzCIB_4343.
- Deoxyuridine <=> dUMP. dUMP + H2O <=> Deoxyuridine + Orthophosphate (R02102, EC 3.1.3.5, 3.1.3.89). Catalysed by 5'/3'-nucleotidase: AzCIB_3587; 5'-nucleotidase: AzCIB_2614.
- (R)-S-Lactoylglutathione <=> Methylglyoxal. (R)-S-Lactoylglutathione <=> Glutathione + Methylglyoxal (R02530, EC 4.4.1.5). Catalysed by lactoylglutathione lyase: AzCIB_3632, AzCIB_4084.
- beta-D-Fructose 6-phosphate <=> alpha-D-Glucose 6-phosphate. alpha-D-Glucose 6-phosphate <=> beta-D-Fructose 6-phosphate (R02740, EC 5.3.1.9). Catalysed by glucose-6-phosphate isomerase: AzCIB_1267.
- 3-Oxoacyl-[acyl-carrier protein] <=> (3R)-3-Hydroxyacyl-[acyl-carrier protein]. (3R)-3-Hydroxyacyl-[acyl-carrier protein] + NADP+ <=> 3-Oxoacyl-[acyl-carrier protein] + NADPH + H+ (R02767, EC 1.1.1.100). Catalysed by 3-oxoacyl-[acyl-carrier protein] reductase: AzCIB_1477, AzCIB_1615, AzCIB_1913, AzCIB_2310, AzCIB_2415, AzCIB_2466, AzCIB_2510, AzCIB_2541, AzCIB_2801.
- (3R)-3-Hydroxyacyl-[acyl-carrier protein] <=> trans-2,3-Dehydroacyl-[acyl-carrier protein]. (3R)-3-Hydroxyacyl-[acyl-carrier protein] <=> trans-2,3-Dehydroacyl-[acyl-carrier protein] + H2O (R10208, EC 4.2.1.59). Catalysed by 3-hydroxyacyl-[acyl-carrier-protein] dehydratase: AzCIB_1902, AzCIB_2214.
- UDP-N-acetylmuramoyl-L-alanine <=> UDP-N-acetylmuramoyl-L-alanyl-D-glutamate. ATP + UDP-N-acetylmuramoyl-L-alanine + D-Glutamate <=> ADP + Orthophosphate + UDP-N-acetylmuramoyl-L-alanyl-D-glutamate (R02783, EC 6.3.2.9). Catalysed by UDP-N-acetylmuramoylalanine--D-glutamate ligase: AzCIB_3788.
- UDP-N-acetylmuramoyl-L-alanyl-gamma-D-glutamyl-L-lysine <=> UDPMurNAc(oyl-L-Ala-D-gamma-Glu-L-Lys-D-Ala-D-Ala). ATP + UDP-N-acetylmuramoyl-L-alanyl-gamma-D-glutamyl-L-lysine + D-Alanyl-D-alanine <=> ADP + Orthophosphate + UDPMurNAc(oyl-L-Ala-D-gamma-Glu-L-Lys-D-Ala-D-Ala) (R04573, EC 6.3.2.10). Catalysed by UDP-N-acetylmuramoyl-tripeptide--D-alanyl-D-alanine ligase: AzCIB_3790.
- UDPMurNAc(oyl-L-Ala-D-gamma-Glu-L-Lys-D-Ala-D-Ala) <=> MurAc(oyl-L-Ala-D-gamma-Glu-L-Lys-D-Ala-D-Ala)-diphospho-undecaprenol. UDPMurNAc(oyl-L-Ala-D-gamma-Glu-L-Lys-D-Ala-D-Ala) + di-trans,poly-cis-Undecaprenyl phosphate <=> UMP + MurAc(oyl-L-Ala-D-gamma-Glu-L-Lys-D-Ala-D-Ala)-diphospho-undecaprenol (R05629, EC 2.7.8.13). Catalysed by phospho-N-acetylmuramoyl-pentapeptide-transferase: AzCIB_3789.
- MurAc(oyl-L-Ala-D-gamma-Glu-L-Lys-D-Ala-D-Ala)-diphospho-undecaprenol <=> Undecaprenyl-diphospho-N-acetylmuramoyl-(N-acetylglucosamine)-L-alanyl-gamma-D-glutamyl-L-lysyl-D-alanyl-D-alanine. MurAc(oyl-L-Ala-D-gamma-Glu-L-Lys-D-Ala-D-Ala)-diphospho-undecaprenol + UDP-N-acetyl-alpha-D-glucosamine <=> Undecaprenyl-diphospho-N-acetylmuramoyl-(N-acetylglucosamine)-L-alanyl-gamma-D-glutamyl-L-lysyl-D-alanyl-D-alanine + UDP (R05662, EC 2.4.1.227). Catalysed by UDP-N-acetylglucosamine--N-acetylmuramyl-(pentapeptide) pyrophosphoryl-undecaprenol N-acetylglucosamine transferase: AzCIB_3786.
- XTP <=> Xanthosine 5'-phosphate. XTP + H2O <=> Xanthosine 5'-phosphate + Diphosphate (R02720, EC 3.6.1.66). Catalysed by XTP/dITP diphosphohydrolase: AzCIB_4390.
- Pantetheine <=> Pantetheine 4'-phosphate. ATP + Pantetheine <=> ADP + Pantetheine 4'-phosphate (R02971, EC 2.7.1.33). Catalysed by type III pantothenate kinase: AzCIB_0573.
- UDP-N-acetylmuramoyl-L-alanine <=> UDP-N-acetylmuramate. ATP + UDP-N-acetylmuramate + L-Alanine <=> ADP + Orthophosphate + UDP-N-acetylmuramoyl-L-alanine (R03193, EC 6.3.2.8). Catalysed by UDP-N-acetylmuramate--alanine ligase: AzCIB_3785.
- 4-Trimethylammoniobutanal <=> 4-Trimethylammoniobutanoate. 4-Trimethylammoniobutanal + NAD+ + H2O <=> 4-Trimethylammoniobutanoate + NADH + H+ (R03283, EC 1.2.1.3). Catalysed by aldehyde dehydrogenase (NAD+): AzCIB_3387.
- 3-Carboxy-cis,cis-muconate <=> 3,4-Dihydroxybenzoate. 3,4-Dihydroxybenzoate + Oxygen <=> 3-Carboxy-cis,cis-muconate (R01631, EC 1.13.11.3). Catalysed by protocatechuate 3,4-dioxygenase, beta subunit: AzCIB_0682.
- 3'-AMP <=> Adenosine. 3'-AMP + H2O <=> Adenosine + Orthophosphate (R01562, EC 3.1.3.6). Catalysed by 5'/3'-nucleotidase: AzCIB_3587.
- 3'-UMP <=> Uridine. 3'-UMP + H2O <=> Uridine + Orthophosphate (R01877, EC 3.1.3.6). Catalysed by 5'/3'-nucleotidase: AzCIB_3587.
- Carbamate <=> Carbamoyl phosphate. ATP + Carbamate <=> ADP + Carbamoyl phosphate (R01395, EC 6.3.5.5). Catalysed by carbamoyl-phosphate synthase large subunit: AzCIB_3009; carbamoyl-phosphate synthase small subunit: AzCIB_3010.
- L-Selenocysteine <=> L-Alanine + Hydrogen selenide. L-Selenocysteine + Reduced acceptor <=> Hydrogen selenide + L-Alanine + Acceptor (R03599, EC 4.4.1.16). Catalysed by cysteine desulfurase / selenocysteine lyase: AzCIB_1819, AzCIB_2746.
- Hydrogen selenide <=> Selenophosphoric acid. ATP + Hydrogen selenide + H2O <=> AMP + Selenophosphoric acid + Orthophosphate (R03595, EC 2.7.9.3). Catalysed by selenide, water dikinase: AzCIB_2655.
- Glutaminyl-tRNA <=> L-Glutamine. ATP + L-Glutamine + tRNA(Gln) <=> AMP + Diphosphate + Glutaminyl-tRNA (R03652, EC 6.1.1.18). Catalysed by glutaminyl-tRNA synthetase: AzCIB_0550.
- Phylloquinone <=> Phylloquinol. Phylloquinone + NADH + H+ <=> Phylloquinol + NAD+ (R03816, EC 1.6.5.2). Catalysed by NAD(P)H dehydrogenase (quinone): AzCIB_1217, AzCIB_3542; NAD(P)H dehydrogenase (quinone): AzCIB_1100, AzCIB_4427.
- Glutaminyl-tRNA <=> L-Glutamyl-tRNA(Gln). Glutaminyl-tRNA + L-Glutamate + Orthophosphate + ADP <=> L-Glutamyl-tRNA(Gln) + L-Glutamine + ATP + H2O (R03905, EC 6.3.5.7). Catalysed by aspartyl-tRNA(Asn)/glutamyl-tRNA(Gln) amidotransferase subunit A: AzCIB_0101; aspartyl-tRNA(Asn)/glutamyl-tRNA(Gln) amidotransferase subunit B: AzCIB_0099; aspartyl-tRNA(Asn)/glutamyl-tRNA(Gln) amidotransferase subunit C: AzCIB_0102.
- 3'-CMP <=> Cytidine. 3'-CMP + H2O <=> Cytidine + Orthophosphate (R02370, EC 3.1.3.6). Catalysed by 5'/3'-nucleotidase: AzCIB_3587.
- 2-Hydroxyglutarate <=> 2-Hydroxyglutaryl-CoA. Acetyl-CoA + 2-Hydroxyglutarate <=> Acetate + 2-Hydroxyglutaryl-CoA (R04000, EC 2.8.3.12). Catalysed by glutaconate CoA-transferase, subunit A: AzCIB_2105; glutaconate CoA-transferase, subunit B: AzCIB_2106.
- 3-Hydroxyisovaleryl-CoA <=> 3-Methylcrotonyl-CoA. 3-Hydroxyisovaleryl-CoA <=> 3-Methylcrotonyl-CoA + H2O (R04137, EC 4.2.1.17). Catalysed by enoyl-CoA hydratase: AzCIB_0640, AzCIB_1939, AzCIB_2914; 3-hydroxyacyl-CoA dehydrogenase / enoyl-CoA hydratase / 3-hydroxybutyryl-CoA epimerase: AzCIB_4204; 3-hydroxyacyl-CoA dehydrogenase / enoyl-CoA hydratase / 3-hydroxybutyryl-CoA epimerase / enoyl-CoA isomerase: AzCIB_2517.
- (2S,3S)-3-Hydroxy-2-methylbutanoyl-CoA <=> 2-Methylacetoacetyl-CoA. (2S,3S)-3-Hydroxy-2-methylbutanoyl-CoA + NAD+ <=> 2-Methylacetoacetyl-CoA + NADH + H+ (R04203, EC 1.1.1.35). Catalysed by 3-hydroxyacyl-CoA dehydrogenase / enoyl-CoA hydratase / 3-hydroxybutyryl-CoA epimerase: AzCIB_4204; 3-hydroxyacyl-CoA dehydrogenase / enoyl-CoA hydratase / 3-hydroxybutyryl-CoA epimerase / enoyl-CoA isomerase: AzCIB_2517.
- (2S,3S)-3-Hydroxy-2-methylbutanoyl-CoA <=> 2-Methylbut-2-enoyl-CoA. (2S,3S)-3-Hydroxy-2-methylbutanoyl-CoA <=> 2-Methylbut-2-enoyl-CoA + H2O (R04204, EC 4.2.1.17). Catalysed by enoyl-CoA hydratase: AzCIB_0640, AzCIB_1939, AzCIB_2914; 3-hydroxyacyl-CoA dehydrogenase / enoyl-CoA hydratase / 3-hydroxybutyryl-CoA epimerase: AzCIB_4204; 3-hydroxyacyl-CoA dehydrogenase / enoyl-CoA hydratase / 3-hydroxybutyryl-CoA epimerase / enoyl-CoA isomerase: AzCIB_2517.
- 2-Methylbut-2-enoyl-CoA <=> (S)-2-Methylbutanoyl-CoA. (S)-2-Methylbutanoyl-CoA + Acceptor <=> 2-Methylbut-2-enoyl-CoA + Reduced acceptor (R03172, EC 1.3.8.1, 1.3.8.7). Catalysed by butyryl-CoA dehydrogenase: AzCIB_0430; acyl-CoA dehydrogenase: AzCIB_2469, AzCIB_2474, AzCIB_2507, AzCIB_2533, AzCIB_2540, AzCIB_4475, AzCIB_4616.
- 3-(3-Hydroxyphenyl)propanoic acid <=> 3-(2,3-Dihydroxyphenyl)propanoate. 3-(3-Hydroxyphenyl)propanoic acid + Oxygen + NADH + H+ <=> 3-(2,3-Dihydroxyphenyl)propanoate + H2O + NAD+ (R06786, EC 1.14.13.127). Catalysed by 3-(3-hydroxy-phenyl)propionate hydroxylase: AzCIB_1299, AzCIB_4301.
- Phenylpropanoate <=> cis-3-(Carboxy-ethyl)-3,5-cyclo-hexadiene-1,2-diol. Phenylpropanoate + Oxygen + NADH + H+ <=> cis-3-(Carboxy-ethyl)-3,5-cyclo-hexadiene-1,2-diol + NAD+ (R06782, EC 1.14.12.19). Catalysed by 3-phenylpropionate/trans-cinnamate dioxygenase ferredoxin reductase component: AzCIB_2440; 3-phenylpropionate/trans-cinnamate dioxygenase ferredoxin component: AzCIB_2743.
- 5-Hydroxyindoleacetaldehyde <=> 5-Hydroxyindoleacetate. 5-Hydroxyindoleacetaldehyde + NAD+ + H2O <=> 5-Hydroxyindoleacetate + H+ + NADH (R04903, EC 1.2.1.3). Catalysed by aldehyde dehydrogenase (NAD+): AzCIB_3387.
- L-Selenocystathionine <=> Selenohomocysteine. L-Selenocystathionine + H2O <=> Selenohomocysteine + Ammonia + Pyruvate (R04941, EC 4.4.1.13). Catalysed by cysteine-S-conjugate beta-lyase: AzCIB_3995.
- Selenohomocysteine <=> L-Selenomethionine. Selenohomocysteine + 5-Methyltetrahydropteroyltri-L-glutamate <=> L-Selenomethionine + Tetrahydropteroyltri-L-glutamate (R09365, EC 2.1.1.13). Catalysed by 5-methyltetrahydrofolate--homocysteine methyltransferase: AzCIB_4319.
- L-Selenomethionine <=> Selenomethionyl-tRNA(Met). ATP + L-Selenomethionine + tRNA(Met) <=> AMP + Diphosphate + Selenomethionyl-tRNA(Met) (R04773, EC 6.1.1.10). Catalysed by methionyl-tRNA synthetase: AzCIB_3199.
- Guanosine 3'-phosphate <=> Guanosine. Guanosine 3'-phosphate + H2O <=> Guanosine + Orthophosphate (R02148, EC 3.1.3.6). Catalysed by 5'/3'-nucleotidase: AzCIB_3587.
- Ethanol <=> Acetaldehyde. Ethanol + 2 Ferricytochrome c <=> 2 Ferrocytochrome c + Acetaldehyde + 2 H+ (R05198, EC 1.1.2.8). Catalysed by alcohol dehydrogenase (cytochrome c): AzCIB_1049, AzCIB_3863.
- trans-3-Chloroacrylic acid <=> trans-3-Chloroallyl aldehyde. trans-3-Chloroallyl aldehyde + H2O <=> trans-3-Chloroacrylic acid + 2 H+ (R05237, EC 1.2.1.3). Catalysed by aldehyde dehydrogenase (NAD+): AzCIB_3387.
- trans-3-Chloroallyl aldehyde <=> trans-3-Chloro-2-propene-1-ol. trans-3-Chloro-2-propene-1-ol + NAD+ <=> trans-3-Chloroallyl aldehyde + NADH + H+ (R05233, EC 1.1.1.1). Catalysed by S-(hydroxymethyl)glutathione dehydrogenase / alcohol dehydrogenase: AzCIB_1010.
- cis-3-Chloroacrylic acid <=> cis-3-Chloroallyl aldehyde. cis-3-Chloroallyl aldehyde + H2O <=> cis-3-Chloroacrylic acid + 2 H+ (R05238, EC 1.2.1.3). Catalysed by aldehyde dehydrogenase (NAD+): AzCIB_3387.
- cis-3-Chloroallyl aldehyde <=> cis-3-Chloro-2-propene-1-ol. cis-3-Chloro-2-propene-1-ol + NAD+ <=> cis-3-Chloroallyl aldehyde + NADH + H+ (R05234, EC 1.1.1.1). Catalysed by S-(hydroxymethyl)glutathione dehydrogenase / alcohol dehydrogenase: AzCIB_1010.
- Chloroacetic acid <=> Chloroacetaldehyde. Chloroacetaldehyde + NAD+ + H2O <=> Chloroacetic acid + NADH + H+ (R05286, EC 1.2.1.3). Catalysed by aldehyde dehydrogenase (NAD+): AzCIB_3387.
- Chloroacetaldehyde <=> 2-Chloroethanol. 2-Chloroethanol + 2 Ferricytochrome c <=> Chloroacetaldehyde + 2 Ferrocytochrome c + 2 H+ (R05285, EC 1.1.2.8). Catalysed by alcohol dehydrogenase (cytochrome c): AzCIB_1049, AzCIB_3863.
- Chloroacetic acid <=> Glycolate. Chloroacetic acid + H2O <=> Glycolate + Hydrochloric acid (R05287, EC 3.8.1.2). Catalysed by 2-haloacid dehalogenase: AzCIB_3261.
- Adipyl-CoA <=> 5-Carboxy-2-pentenoyl-CoA. Adipyl-CoA + FAD <=> 5-Carboxy-2-pentenoyl-CoA + FADH2 (R06943, EC 1.3.99.-). Catalysed by acyl-CoA dehydrogenase: AzCIB_1942, AzCIB_2912.
- Cobalt-precorrin 3 <=> Cobalt-precorrin 4. Cobalt-precorrin 3 + S-Adenosyl-L-methionine <=> Cobalt-precorrin 4 + S-Adenosyl-L-homocysteine (R05809, EC 2.1.1.131). Catalysed by precorrin-3B C17-methyltransferase / cobalt-factor III methyltransferase: AzCIB_4141.
- (S)-2-Aminobutanoate <=> 2-Oxobutanoate. (S)-2-Aminobutanoate + 2-Oxoglutarate <=> 2-Oxobutanoate + L-Glutamate (R10991, EC 2.6.1.42). Catalysed by branched-chain amino acid aminotransferase: AzCIB_0904.
- (S)-2-Aminobutanoate <=> gamma-L-Glutamyl-L-2-aminobutyrate. ATP + L-Glutamate + (S)-2-Aminobutanoate <=> ADP + Orthophosphate + gamma-L-Glutamyl-L-2-aminobutyrate (R10993, EC 6.3.2.2). Catalysed by glutamate---cysteine ligase: AzCIB_4370.
- gamma-L-Glutamyl-L-2-aminobutyrate <=> Ophthalmate. ATP + gamma-L-Glutamyl-L-2-aminobutyrate + Glycine <=> ADP + Orthophosphate + Ophthalmate (R10994, EC 6.3.2.3). Catalysed by glutathione synthase: AzCIB_4369.
- H. pylori KDO2-lipid IVA <=> Stearoyl-KDO2-lipid IVA. Octadecanoyl-[acyl-carrier protein] + H. pylori KDO2-lipid IVA <=> Stearoyl-KDO2-lipid IVA + Acyl-carrier protein (R12193, EC 2.3.1.-). Catalysed by Kdo2-lipid IVA lauroyltransferase/acyltransferase: AzCIB_0467, AzCIB_0468.
- Acyl-[acyl-carrier protein] <=> Acyl phosphate. Acyl-[acyl-carrier protein] + Orthophosphate <=> Acyl phosphate + Acyl-carrier protein (R12240, EC 2.3.1.274). Catalysed by phosphate acyltransferase: AzCIB_2804.
- Acyl-[acyl-carrier protein] + Malonyl-[acyl-carrier protein] <=> 3-Oxoacyl-[acyl-carrier protein] + CO2 + Acyl-carrier protein (R02768, EC 2.3.1.179, 2.3.1.41). Catalysed by 3-oxoacyl-[acyl-carrier-protein] synthase I: AzCIB_1910; 3-oxoacyl-[acyl-carrier-protein] synthase II: AzCIB_1763, AzCIB_2799.
- Magnesium protoporphyrin monomethyl ester + S-Adenosyl-L-methionine + H2O <=> 13(1)-Hydroxy-magnesium-protoporphyrin IX 13-monomethyl ester + 5'-Deoxyadenosine + L-Methionine (R06268, EC 1.21.98.3). Catalysed by anaerobic magnesium-protoporphyrin IX monomethyl ester cyclase: AzCIB_0308.
- 13(1)-Hydroxy-magnesium-protoporphyrin IX 13-monomethyl ester + S-Adenosyl-L-methionine <=> 13(1)-Oxo-magnesium-protoporphyrin IX 13-monomethyl ester + 5'-Deoxyadenosine + L-Methionine (R06269, EC 1.21.98.3). Catalysed by anaerobic magnesium-protoporphyrin IX monomethyl ester cyclase: AzCIB_0308.
- 13(1)-Oxo-magnesium-protoporphyrin IX 13-monomethyl ester + S-Adenosyl-L-methionine <=> Divinylprotochlorophyllide + 5'-Deoxyadenosine + L-Methionine (R06270, EC 1.21.98.3). Catalysed by anaerobic magnesium-protoporphyrin IX monomethyl ester cyclase: AzCIB_0308.

[Other genes on the map]
- AzCIB_3106: cbb3-type cytochrome c oxidase subunit I [K00404; EC 7.1.1.9]
- AzCIB_3105: cytochrome-cbb3 oxidase subunit II [K00405]
- AzCIB_0278: cytochrome c, class I [K00406]
- AzCIB_3103: cytochrome-cbb3 oxidase subunit III [K00406]
- AzCIB_3104: cytochrome-cbb3 oxidase subunit [K00407]
- AzCIB_0756: iron-sulfur subunit of cytochrome bc1 [K00411; EC 7.1.1.8]
- AzCIB_1714: ubiquinol-cytochrome c reductase, iron-sulfur subunit [K00411; EC 7.1.1.8]
- AzCIB_0757: cytochrome B subunit of cytochrome bc1 [K00412]
- AzCIB_0758: cytochrome c1 subunit of cytochrome bc1 [K00413]
- AzCIB_0082: ATP synthase F0F1 subunit A [K02108]
- AzCIB_0084: ATP synthase F0F1 subunit B [K02109]
- AzCIB_0083: ATP synthase F0F1 subunit C [K02110]
- AzCIB_0086: ATP synthase F0F1 subunit alpha [K02111; EC 7.1.2.2, 7.2.2.1]
- AzCIB_0088: ATP synthase F0F1 subunit beta [K02112; EC 7.1.2.2, 7.2.2.1]
- AzCIB_0085: F-type H+-transporting ATPase, delta subunit [K02113]
- AzCIB_0089: ATP synthase F0F1 subunit epsilon [K02114]
- AzCIB_0087: F-type H+-transporting ATPase, gamma subunit [K02115]
- AzCIB_3708: cytochrome c oxidase assembly protein [K02258]
- AzCIB_3399: cytochrome c oxidase subunit I [K02274; EC 7.1.1.9]
- AzCIB_3709: cytochrome c oxidase subunit I [K02274; EC 7.1.1.9]
- AzCIB_3400: cytochrome-c oxidase subunit II [K02275; EC 7.1.1.9]
- AzCIB_3710: cytochrome c oxidase subunit II [K02275; EC 7.1.1.9]
- AzCIB_0386: denitrification protein NorE [K02276; EC 7.1.1.9]
- AzCIB_3706: cytochrome c oxidase subunit III oxidoreductase protein [K02276; EC 7.1.1.9]
- AzCIB_3598: blue (type 1) copper domain-containing protein [K02638]
- AzCIB_0509: heptosyltransferase I [K02841; EC 2.4.99.23]
- AzCIB_0510: ADP-heptose-LPS heptosyltransferase II [K02843; EC 2.4.99.24]
- AzCIB_0508: glucosyltransferase I [K02844; EC 2.4.1.-]
- AzCIB_0507: lipopolysaccharide kinase WaaP [K02848; EC 2.7.1.235]
- AzCIB_2136: trimethylamine-N-oxide reductase c-type cytochrome TorC [K03532]
- AzCIB_2138: cytoplasmic chaperone TorD family protein [K03533]
- AzCIB_3792: cell division protein FtsI [K03587; EC 3.4.16.4]
- AzCIB_3878: Monofunctional biosynthetic peptidoglycan transglycosylase [K03814; EC 2.4.99.28]
- AzCIB_1413: putative enzyme [K03885; EC 1.6.5.9]
- AzCIB_4169: Penicillin-binding protein 1A [K05366; EC 2.4.99.28, 3.4.16.4]
- AzCIB_0065: penicillin-binding protein 1C [K05367; EC 2.4.99.28]
- AzCIB_0106: penicillin-binding protein 2 [K05515; EC 3.4.16.4]
- AzCIB_0109: D-alanyl-D-alanine carboxypeptidase [K07258; EC 3.4.16.4]
- AzCIB_4177: D-alanyl-D-alanine carboxypeptidase [K07259; EC 3.4.16.4, 3.4.21.-]
- AzCIB_0848: hypothetical protein [K08738]
- AzCIB_1050: cache sensor protein [K08738]
- AzCIB_1106: cytochrome c class I [K08738]
- AzCIB_1277: hypothetical protein [K08738]
- AzCIB_2404: putative cytochrome c [K08738]
- AzCIB_2449: hypothetical protein [K08738]
- AzCIB_3204: cytochrome c, class I [K08738]
- AzCIB_3462: hypothetical protein [K08738]
- AzCIB_3905: cytochrome c-552 precursor protein [K08738]
- AzCIB_4074: cytochrome c, class I [K08738]
- AzCIB_0249: cytochrome c, class I [K08906]
- AzCIB_0394: hypothetical protein [K24843]

[Modules complete in this genome]
- Valine/isoleucine biosynthesis, pyruvate => valine / 2-oxobutanoate => isoleucine (M00019)
- Cysteine biosynthesis, serine => cysteine (M00021)
- Shikimate pathway, phosphoenolpyruvate + erythrose-4P => chorismate (M00022)
- Tryptophan biosynthesis, chorismate => tryptophan (M00023)
- Phenylalanine biosynthesis, chorismate => phenylpyruvate => phenylalanine (M00024)
- Tyrosine biosynthesis, chorismate => HPP => tyrosine (M00025)
- Riboflavin biosynthesis, plants and bacteria, GTP => riboflavin/FMN/FAD (M00125)
- Tetrahydrofolate biosynthesis, GTP => THF (M00126)
- Fumarate reductase, prokaryotes (M00150)
- Histidine biosynthesis, PRPP => histidine (M00026)
- Ornithine biosynthesis, glutamate => ornithine (M00028)
- De novo purine biosynthesis, PRPP + glutamine => IMP (M00048)
- Adenine ribonucleotide biosynthesis, IMP => ADP,ATP (M00049)
- Guanine ribonucleotide biosynthesis, IMP => GDP,GTP (M00050)
- Pyrimidine ribonucleotide biosynthesis, UMP => UDP/UTP,CDP/CTP (M00052)
- Cytochrome c oxidase, cbb3-type (M00156)
- Leucine degradation, leucine => acetoacetate + acetyl-CoA (M00036)
- beta-Oxidation, acyl-CoA synthesis (M00086)
- ADP-LDmanHep biosynthesis, sedoheptulose-7P => ADP-LDmanHep (M00064)
- Histidine degradation, histidine => N-formiminoglutamate => glutamate (M00045)
- NADH:quinone oxidoreductase, prokaryotes (M00144)
- Succinate dehydrogenase, prokaryotes (M00149)
- Citrate cycle, first carbon oxidation, oxaloacetate => 2-oxoglutarate (M00010)
- Citrate cycle, second carbon oxidation, 2-oxoglutarate => oxaloacetate (M00011)
- Glyoxylate cycle (M00012)
- Glycolysis, core module involving three-carbon compounds (M00002)
- Gluconeogenesis, oxaloacetate => fructose-6P (M00003)
- PRPP biosynthesis, ribose-5P => PRPP (M00005)
- Glycolysis (Embden-Meyerhof pathway), glucose => pyruvate (M00001)
- Toluene degradation, anaerobic, toluene => benzoyl-CoA (M00418)
- NAD biosynthesis, aspartate => quinolinate => NAD (M00115)
- Ubiquinone biosynthesis, prokaryotes, chorismate (+ polyprenyl-PP) => ubiquinol (M00117)
- Glutathione biosynthesis, glutamate => glutathione (M00118)
- Pentose phosphate pathway, non-oxidative phase, fructose-6P => ribose-5P (M00007)
- Entner-Doudoroff pathway, glucose-6P => glyceraldehyde-3P + pyruvate (M00008)
- Citrate cycle (TCA cycle, Krebs cycle) (M00009)
- Proline biosynthesis, glutamate => proline (M00015)
- Lysine biosynthesis, succinyl-DAP pathway, aspartate => lysine (M00016)
- Threonine biosynthesis, aspartate => homoserine => threonine (M00018)
- Coenzyme A biosynthesis, pantothenate => CoA (M00120)
- Heme biosynthesis, plants and bacteria, glutamate => heme (M00121)
- Biotin biosynthesis, pimeloyl-ACP/CoA => biotin (M00123)
- Denitrification, nitrate => nitrogen (M00529)
- Benzoate degradation, cyclohexanecarboxylic acid =>pimeloyl-CoA (M00540)
- Benzoyl-CoA degradation, benzoyl-CoA => 3-hydroxypimeloyl-CoA (M00541)
- Cytochrome bc1 complex respiratory unit (M00151)
- Cytochrome c oxidase, prokaryotes (M00155)
- UDP-Glc biosynthesis, Glc => UDP-Glc (M00549)
- Glycine cleavage system (M00621)
- Assimilatory nitrate reduction, nitrate => ammonia (M00531)
- Isoleucine biosynthesis, threonine => 2-oxobutanoate => isoleucine (M00570)
- Pimeloyl-ACP biosynthesis, BioC-BioH pathway, malonyl-ACP => pimeloyl-ACP (M00572)
- F-type ATPase, prokaryotes and chloroplasts (M00157)
- Phosphate acetyltransferase-acetate kinase pathway, acetyl-CoA => acetate (M00579)
- Leucine biosynthesis, 2-oxoisovalerate => 2-oxoisocaproate (M00432)
- Fatty acid biosynthesis, initiation (M00082)
- Fatty acid biosynthesis, elongation (M00083)
- CAM (Crassulacean acid metabolism), dark (M00168)
- Pyruvate oxidation, pyruvate => acetyl-CoA (M00307)
- beta-Oxidation (M00087)
- Phosphatidylcholine (PC) biosynthesis, PE => PC (M00091)
- Phosphatidylethanolamine (PE) biosynthesis, PA => PS => PE (M00093)
- Nitrogen fixation, nitrogen => ammonia (M00175)
- Arginine biosynthesis, ornithine => arginine (M00844)
- dTDP-L-Rha biosynthesis, Glc-1P => dTDP-L-Rha (M00793)
- Lipoic acid biosynthesis, plants and bacteria, octanoyl-ACP => dihydrolipoyl-E2/H (M00881)
- Molybdenum cofactor biosynthesis, GTP => molybdenum cofactor (M00880)
- Proline degradation, proline => glutamate (M00970)
- UDP-GlcNAc biosynthesis, prokaryotes, Fru-6P => UDP-GlcNAc (M00909)
- Ubiquinone biosynthesis, O2-independent, prokaryotes, chorismate (+ polyprenyl-PP) => ubiquinol (M00989)
- UDP-MurNAc biosynthesis, Fru-6P => UDP-MurNAc (M00995)
- PreQ1 biosynthesis, GTP => 7-Aminomethyl-7-deazaguanine (M00988)
- UDP-GlcA/GalA biosynthesis, UDP-Glc => UDP-GlcA => UDP-GalA (M00999)
- GDP-D-Rha4N biosynthesis, Fru-6P => GDP-D-Rha4N (M01006)
- Sulfide oxidation, sulfide => sulfur (M00985)
- GDP-Man biosynthesis, Fru-6P => GDP-Man (M01000)
- GDP-6-deoxy-Tal biosynthesis, GDP-Man => GDP-6-deoxy-Tal (M01019)

[Related pathways]
- Glycolysis / Gluconeogenesis; Citrate cycle (TCA cycle); Pentose phosphate pathway; Pentose and glucuronate interconversions; Fructose and mannose metabolism; Galactose metabolism; Ascorbate and aldarate metabolism; Fatty acid biosynthesis; Fatty acid degradation; Mycolic acid biosynthesis; Secondary bile acid biosynthesis; Ubiquinone and other terpenoid-quinone biosynthesis; Oxidative phosphorylation; Arginine biosynthesis; Purine metabolism; Pyrimidine metabolism; Alanine, aspartate and glutamate metabolism; Glycine, serine and threonine metabolism; Monobactam biosynthesis; Cysteine and methionine metabolism; Valine, leucine and isoleucine degradation; Valine, leucine and isoleucine biosynthesis; Lysine biosynthesis; Lysine degradation; Arginine and proline metabolism; Carbapenem biosynthesis; Histidine metabolism; Tyrosine metabolism; Phenylalanine metabolism; Chlorocyclohexane and chlorobenzene degradation; Benzoate degradation; Tryptophan metabolism; Phenylalanine, tyrosine and tryptophan biosynthesis; Novobiocin biosynthesis; beta-Alanine metabolism; Taurine and hypotaurine metabolism; Selenocompound metabolism; Cyanoamino acid metabolism; D-Amino acid metabolism; Glutathione metabolism; Starch and sucrose metabolism; Amino sugar and nucleotide sugar metabolism; Streptomycin biosynthesis; Polyketide sugar unit biosynthesis; Acarbose and validamycin biosynthesis; Lipopolysaccharide biosynthesis; Biosynthesis of various nucleotide sugars; Exopolysaccharide biosynthesis; Peptidoglycan biosynthesis; Teichoic acid biosynthesis; Glycerolipid metabolism; Inositol phosphate metabolism; Glycerophospholipid metabolism; alpha-Linolenic acid metabolism; Pyruvate metabolism; Dioxin degradation; Xylene degradation; Toluene degradation; Chloroalkane and chloroalkene degradation; Naphthalene degradation; Aminobenzoate degradation; Glyoxylate and dicarboxylate metabolism; Nitrotoluene degradation; Propanoate metabolism; Styrene degradation; Butanoate metabolism; C5-Branched dibasic acid metabolism; One carbon pool by folate; Methane metabolism; Carbon fixation by Calvin cycle; Other carbon fixation pathways; Thiamine metabolism; Riboflavin metabolism; Vitamin B6 metabolism; Nicotinate and nicotinamide metabolism; Pantothenate and CoA biosynthesis; Biotin metabolism; Lipoic acid metabolism; Folate biosynthesis; Porphyrin metabolism; Terpenoid backbone biosynthesis; Carotenoid biosynthesis; Pinene, camphor and geraniol degradation; Nitrogen metabolism; Sulfur metabolism; Caprolactam degradation; Steroid degradation; Biosynthesis of various plant secondary metabolites; Biosynthesis of unsaturated fatty acids
